Terpenoid backbone biosynthesis in Dolosicoccus paucivorans
Subsystem of 84521.17 (emmamglass/ProbioticsAndWomensHealth), a genome-scale metabolic model of Dolosicoccus paucivorans. It holds 12 reactions and 10 genes.
The model file names no subsystems; reactions are grouped by the subsystem or pathway that their identifiers have in BiGG, VMH, KEGG or MetaCyc, so a group may be only a fragment of its pathway.
The model names genes by KEGG entries, such as psim:KR76_10670. These are probably homologs, not this organism's own genes.

1. 1-Deoxy-D-xylulose-5-phosphate isomeroreductase (rxn19646_c), EC 1.1.1.267
   2-C-methyl-D-erythritol4-phosphate + NADP ⇌ 1-deoxy-D-xylulose5-phosphate + NADPH + H+  (cytosol)
   Genes: psim:KR76_10670

2. Hydroxymethylglutaryl-Coa Reductase (rxn37685_c), EC 1.1.1.88
   Mevalonic acid + 2 NAD + CoA ⇌ HMG-CoA + 2 NADH + 2 H+  (cytosol)
   Genes: adc:FOC79_01465

3. (E)-4-hydroxy-3-methylbut-2-en-1-yl diphosphate reductase (rxn26481_c), EC 1.17.1.2
   1-Hydroxy-2-methyl-2-butenyl 4-diphosphate + NADH + H+ → H2O + NAD + DMAPP  (cytosol)
   Genes: sth:STH1670

4. (2E,6E)-farnesyl diphosphate synthetase (rxn38135_c), EC 2.5.1.1
   DMAPP + Isopentenyldiphosphate → PPi + H+ + Geranyldiphosphate  (cytosol)
   Genes: sscz:RN70_06350

5. (2E,6E)-farnesyl diphosphate synthase (rxn38104_c), EC 2.5.1.10
   Isopentenyldiphosphate + Geranyldiphosphate → Farnesyldiphosphate + PPi + H+  (cytosol)
   Genes: sscz:RN70_06350

6. Trans,Trans-Farnesyl-Diphosphate:Isopentenyl-Diphosphate Farnesyltranstransferase (rxn38099_c), EC 2.5.1.29
   Isopentenyldiphosphate + Farnesyldiphosphate → Geranylgeranyl diphosphate + PPi + H+  (cytosol)
   Genes: sscz:RN70_06350

7. Heppp Synthase (rxn29019_c), EC 2.5.1.30
   4 Isopentenyldiphosphate + Farnesyldiphosphate → all-trans-Heptaprenyl diphosphate + 4 PPi + 4 H+  (cytosol)
   Genes: ecas:ECBG_01221 or adc:FOC79_07655

8. Isopentenylpyrophosphate Isomerase (rxn19936_c), EC 5.3.3.2
   Isopentenyldiphosphate ⇌ DMAPP  (cytosol)
   Genes: abae:CL176_10730

9. (E)-4-hydroxy-3-methylbut-2-en-1-yl diphosphate reductase (rxn19956_c), EC 1.17.1.2
   NADPH + H+ + 1-Hydroxy-2-methyl-2-butenyl 4-diphosphate → H2O + NADP + Isopentenyldiphosphate  (cytosol)
   Genes: sth:STH1670

10. Di-Trans,Poly-Cis-Decaprenyl-Diphosphate:Isopentenyl-Diphosphate (rxn32376_c), EC 2.5.1.31
   trans,trans,cis-Geranylgeranyl diphosphate + 7 Isopentenyldiphosphate → Bactoprenyl diphosphate + 7 PPi + 7 H+  (cytosol)
   Genes: oen:DSM07_01005

11. Atp:(R)-5-Phosphomevalonate Phosphotransferase (rxn20592_c), EC 2.7.4.2
   5-phosphomevalonate + ATP + H+ ⇌ 5-diphosphomevalonate + ADP  (cytosol)
   Genes: adc:FOC79_05000

12. Atp:(R)-5-Diphosphomevalonate Carboxy-Lyase (Adding Atp; Isopentenyl-Diphosphate-Forming) (rxn00829_c), EC 4.1.1.33
   5-diphosphomevalonate + ATP → Isopentenyldiphosphate + ADP + Phosphate + CO2  (cytosol)
   Genes: abae:CL176_10720